A KEGG organism pathway
Organism: Enterococcus faecium ATCC 8459 = NRRL B-2354 (Prokaryotes > Bacteria > Bacilli > Enterococcus)
Genes are placed on KEGG's reference pathway by orthology. The organism may not use every step.

Reaction sequence 1:
1) UMP <=> UDP. ATP + UMP <=> ADP + UDP (R00158, EC 2.7.4.22). Catalysed by uridylate kinase: M7W_1189.
2) UDP <=> UTP. ATP + UDP <=> ADP + UTP (R00156, EC 2.7.4.6). Catalysed by nucleoside-diphosphate kinase: M7W_803.
3) UTP => CTP. ATP + UTP + Ammonia <=> ADP + Orthophosphate + CTP (R00571, EC 6.3.4.2). Catalysed by CTP synthase: M7W_2179. Alternatively: ATP + UTP + L-Glutamine + H2O <=> ADP + Orthophosphate + CTP + L-Glutamate (R00573, EC 6.3.4.2). Catalysed by CTP synthase: M7W_2179.
4) CTP <=> CDP. ATP + CDP <=> ADP + CTP (R00570, EC 2.7.4.6). Catalysed by nucleoside-diphosphate kinase: M7W_803.

Reaction sequence 2:
1) Pantothenate => D-4'-Phosphopantothenate. ATP + Pantothenate <=> ADP + D-4'-Phosphopantothenate (R03018, EC 2.7.1.33). Catalysed by type I pantothenate kinase: M7W_257.
2) D-4'-Phosphopantothenate => (R)-4'-Phosphopantothenoyl-L-cysteine. CTP + D-4'-Phosphopantothenate + L-Cysteine <=> CMP + Diphosphate + (R)-4'-Phosphopantothenoyl-L-cysteine (R04231, EC 6.3.2.5). Catalysed by phosphopantothenate---cysteine ligase (CTP): M7W_857.
3) (R)-4'-Phosphopantothenoyl-L-cysteine => Pantetheine 4'-phosphate. (R)-4'-Phosphopantothenoyl-L-cysteine <=> Pantetheine 4'-phosphate + CO2 (R03269, EC 4.1.1.36). Catalysed by phosphopantothenoylcysteine decarboxylase: M7W_856.
4) Pantetheine 4'-phosphate => Dephospho-CoA. ATP + Pantetheine 4'-phosphate <=> Diphosphate + Dephospho-CoA (R03035, EC 2.7.7.3). Catalysed by pantetheine-phosphate adenylyltransferase: M7W_1738.
5) Dephospho-CoA => CoA. ATP + Dephospho-CoA <=> ADP + CoA (R00130, EC 2.7.1.24). Catalysed by dephospho-CoA kinase: M7W_1306.

Reaction sequence 3:
1) IMP => N6-(1,2-Dicarboxyethyl)-AMP. GTP + IMP + L-Aspartate <=> GDP + Orthophosphate + N6-(1,2-Dicarboxyethyl)-AMP (R01135, EC 6.3.4.4). Catalysed by adenylosuccinate synthase: M7W_235.
2) N6-(1,2-Dicarboxyethyl)-AMP => AMP. N6-(1,2-Dicarboxyethyl)-AMP <=> Fumarate + AMP (R01083, EC 4.3.2.2). Catalysed by adenylosuccinate lyase: M7W_1703.
3) AMP => ADP. ATP + AMP <=> 2 ADP (R00127, EC 2.7.4.3). Catalysed by adenylate kinase: M7W_300.
4) ADP => ATP. ATP + NDP <=> ADP + Nucleoside triphosphate (R00331, EC 2.7.4.6). Catalysed by nucleoside-diphosphate kinase: M7W_803.

Reaction sequence 4:
1) Tetrahydrofolate => 5,10-Methylenetetrahydrofolate. 5,10-Methylenetetrahydrofolate + Glycine + H2O <=> Tetrahydrofolate + L-Serine (R00945, EC 2.1.2.1). Catalysed by glycine hydroxymethyltransferase: M7W_2313.
2) 5,10-Methylenetetrahydrofolate <=> 5,10-Methenyltetrahydrofolate. 5,10-Methylenetetrahydrofolate + NADP+ <=> 5,10-Methenyltetrahydrofolate + NADPH (R01220, EC 1.5.1.5). Catalysed by methylenetetrahydrofolate dehydrogenase (NADP+) / methenyltetrahydrofolate cyclohydrolase: M7W_2121.
3) 5,10-Methenyltetrahydrofolate <=> 10-Formyltetrahydrofolate. 5,10-Methenyltetrahydrofolate + H2O <=> 10-Formyltetrahydrofolate + H+ (R01655, EC 3.5.4.9). Catalysed by methylenetetrahydrofolate dehydrogenase (NADP+) / methenyltetrahydrofolate cyclohydrolase: M7W_2121.
4) 10-Formyltetrahydrofolate => Tetrahydrofolate. Tetrahydrofolate + Formate + ATP <=> ADP + Orthophosphate + 10-Formyltetrahydrofolate (R00943, EC 6.3.4.3). Catalysed by formate--tetrahydrofolate ligase: M7W_1851.

Reaction sequence 5 (genes listed for only part of it):
1) Malonyl-[acyl-carrier protein] => Malonyl-[acp] methyl ester. Reaction R09543. No gene is listed for this step.
2) Malonyl-[acp] methyl ester => 3-Ketoglutaryl-[acp] methyl ester. Malonyl-[acp] methyl ester + Malonyl-[acyl-carrier protein] <=> 3-Ketoglutaryl-[acp] methyl ester + CO2 + Acyl-carrier protein (R10115, EC 2.3.1.179). Catalysed by 3-oxoacyl-[acyl-carrier-protein] synthase II: M7W_1448.
3) 3-Ketoglutaryl-[acp] methyl ester => 3-Hydroxyglutaryl-[acp] methyl ester. 3-Ketoglutaryl-[acp] methyl ester + NADPH + H+ <=> 3-Hydroxyglutaryl-[acp] methyl ester + NADP+ (R10116, EC 1.1.1.100). Catalysed by 3-oxoacyl-[acyl-carrier protein] reductase: M7W_1447, M7W_351.
4) 3-Hydroxyglutaryl-[acp] methyl ester => Enoylglutaryl-[acp] methyl ester. 3-Hydroxyglutaryl-[acp] methyl ester <=> Enoylglutaryl-[acp] methyl ester + H2O (R10117, EC 4.2.1.59). Catalysed by 3-hydroxyacyl-[acyl-carrier-protein] dehydratase: M7W_1450, M7W_1804.
5) Enoylglutaryl-[acp] methyl ester => Glutaryl-[acp] methyl ester. Enoylglutaryl-[acp] methyl ester + NADPH + H+ <=> Glutaryl-[acp] methyl ester + NADP+ (R10118, EC 1.3.1.10). Catalysed by enoyl-[acyl-carrier protein] reductase I: M7W_1803.
6) Glutaryl-[acp] methyl ester => 3-Ketopimeloyl-[acp] methyl ester. Glutaryl-[acp] methyl ester + Malonyl-[acyl-carrier protein] <=> 3-Ketopimeloyl-[acp] methyl ester + CO2 + Acyl-carrier protein (R10119, EC 2.3.1.179). Catalysed by 3-oxoacyl-[acyl-carrier-protein] synthase II: M7W_1448.
7) 3-Ketopimeloyl-[acp] methyl ester => 3-Hydroxypimeloyl-[acp] methyl ester. 3-Ketopimeloyl-[acp] methyl ester + NADPH + H+ <=> 3-Hydroxypimeloyl-[acp] methyl ester + NADP+ (R10120, EC 1.1.1.100). Catalysed by 3-oxoacyl-[acyl-carrier protein] reductase: M7W_1447, M7W_351.
8) 3-Hydroxypimeloyl-[acp] methyl ester => Enoylpimeloyl-[acp] methyl ester. 3-Hydroxypimeloyl-[acp] methyl ester <=> Enoylpimeloyl-[acp] methyl ester + H2O (R10121, EC 4.2.1.59). Catalysed by 3-hydroxyacyl-[acyl-carrier-protein] dehydratase: M7W_1450, M7W_1804.
9) Enoylpimeloyl-[acp] methyl ester => Pimeloyl-[acyl-carrier protein] methyl ester. Enoylpimeloyl-[acp] methyl ester + NADPH + H+ <=> Pimeloyl-[acyl-carrier protein] methyl ester + NADP+ (R10122, EC 1.3.1.10). Catalysed by enoyl-[acyl-carrier protein] reductase I: M7W_1803.
10) Pimeloyl-[acyl-carrier protein] methyl ester => Pimeloyl-[acyl-carrier protein]. Reaction R09725. No gene is listed for this step.

Reaction sequence 6:
1) L-Glutamine => Carbamoyl phosphate. 2 ATP + L-Glutamine + HCO3- + H2O <=> 2 ADP + Orthophosphate + L-Glutamate + Carbamoyl phosphate (R00575, EC 6.3.5.5). Catalysed by carbamoyl-phosphate synthase large subunit: M7W_1861; carbamoyl-phosphate synthase small subunit: M7W_1860.
2) Carbamoyl phosphate => N-Carbamoyl-L-aspartate. Carbamoyl phosphate + L-Aspartate <=> Orthophosphate + N-Carbamoyl-L-aspartate (R01397, EC 2.1.3.2). Catalysed by aspartate carbamoyltransferase catalytic subunit: M7W_1858.
3) N-Carbamoyl-L-aspartate => (S)-Dihydroorotate. (S)-Dihydroorotate + H2O <=> N-Carbamoyl-L-aspartate (R01993, EC 3.5.2.3). Catalysed by dihydroorotase: M7W_1547, M7W_1859.
4) (S)-Dihydroorotate => Orotate. (S)-Dihydroorotate + Fumarate <=> Orotate + Succinate (R01867, EC 1.3.98.1). Catalysed by dihydroorotate dehydrogenase (fumarate): M7W_1926. Alternatively: (S)-Dihydroorotate + NAD+ <=> Orotate + H+ + NADH (R01869, EC 1.3.1.14). Catalysed by dihydroorotate dehydrogenase electron transfer subunit: M7W_1862; dihydroorotate dehydrogenase (NAD+) catalytic subunit: M7W_1863.
5) Orotate + 5-Phospho-alpha-D-ribose 1-diphosphate => Orotidine 5'-phosphate. Orotidine 5'-phosphate + Diphosphate <=> Orotate + 5-Phospho-alpha-D-ribose 1-diphosphate (R01870, EC 2.4.2.10). Catalysed by orotate phosphoribosyltransferase: M7W_1865.
6) Orotidine 5'-phosphate => UMP. Orotidine 5'-phosphate <=> UMP + CO2 (R00965, EC 4.1.1.23). Catalysed by orotidine-5'-phosphate decarboxylase: M7W_1864.

Further reactions:
  L-Glutamate => L-Glutamyl-tRNA(Glu). tRNA(Glu) + L-Glutamate + ATP <=> L-Glutamyl-tRNA(Glu) + Diphosphate + AMP (R05578, EC 6.1.1.24). Catalysed by nondiscriminating glutamyl-tRNA synthetase: M7W_2617.
  Coproporphyrinogen III => Protoporphyrinogen IX. Coproporphyrinogen III + 2 S-Adenosyl-L-methionine <=> Protoporphyrinogen IX + 2 CO2 + 2 L-Methionine + 2 5'-Deoxyadenosine (R06895, EC 1.3.98.3). Catalysed by oxygen-independent coproporphyrinogen III oxidase: M7W_1222.
  5-Amino-6-(5'-phospho-D-ribitylamino)uracil => 5-Amino-6-(1-D-ribitylamino)uracil. 5-Amino-6-(5'-phospho-D-ribitylamino)uracil + H2O <=> 5-Amino-6-(1-D-ribitylamino)uracil + Orthophosphate (R07280, EC 3.1.3.104). Catalysed by 5-amino-6-(5-phospho-D-ribitylamino)uracil phosphatase: M7W_1471.
  Riboflavin => FMN. ATP + Riboflavin <=> ADP + FMN (R00549, EC 2.7.1.26). Catalysed by riboflavin kinase / FMN adenylyltransferase: M7W_1206.
  FMN => FAD. ATP + FMN <=> Diphosphate + FAD (R00161, EC 2.7.7.2). Catalysed by riboflavin kinase / FMN adenylyltransferase: M7W_1206.
  Adenylyl-[sulfur-carrier protein] => Thiocarboxy-[sulfur-carrier protein]. [Enzyme]-S-sulfanylcysteine + Adenylyl-[sulfur-carrier protein] + Reduced acceptor <=> AMP + Thiocarboxy-[sulfur-carrier protein] + [Enzyme]-cysteine + Acceptor (R07461, EC 2.8.1.4). Catalysed by tRNA uracil 4-sulfurtransferase: M7W_2198.
  4-Amino-2-methyl-5-(phosphooxymethyl)pyrimidine => 4-Amino-5-hydroxymethyl-2-methylpyrimidine diphosphate. ATP + 4-Amino-2-methyl-5-(phosphooxymethyl)pyrimidine <=> ADP + 4-Amino-5-hydroxymethyl-2-methylpyrimidine diphosphate (R04509, EC 2.7.4.7). Catalysed by hydroxymethylpyrimidine/phosphomethylpyrimidine kinase: M7W_1573.
  Cob(II)yrinate a,c diamide => Adenosyl cobyrinate a,c diamide. 2 ATP + 2 Cob(II)yrinate a,c diamide + [Reduced NADPH---hemoprotein reductase] <=> 2 Triphosphate + 2 Adenosyl cobyrinate a,c diamide + [Oxidized NADPH---hemoprotein reductase] (R12184, EC 2.5.1.17). Catalysed by cob(I)alamin adenosyltransferase: M7W_56.
  Nicotinate D-ribonucleotide => Deamino-NAD+. ATP + Nicotinate D-ribonucleotide <=> Diphosphate + Deamino-NAD+ (R03005, EC 2.7.7.18). Catalysed by nicotinate-nucleotide adenylyltransferase: M7W_1457.
  Deamino-NAD+ => NAD+. ATP + Deamino-NAD+ + Ammonia <=> AMP + Diphosphate + NAD+ (R00189, EC 6.3.1.5). Catalysed by NAD+ synthase: M7W_2364.
  D-Fructose 6-phosphate => D-Mannose 6-phosphate. D-Mannose 6-phosphate <=> D-Fructose 6-phosphate (R00772, EC 5.3.1.8). Catalysed by mannose-6-phosphate isomerase: M7W_2336.
  Dihydropteroate => Dihydrofolate. ATP + Dihydropteroate + L-Glutamate <=> ADP + Orthophosphate + Dihydrofolate (R02237, EC 6.3.2.12, 6.3.2.17). Catalysed by dihydrofolate synthase / folylpolyglutamate synthase: M7W_2194.
  Dihydrofolate <=> Tetrahydrofolate. Tetrahydrofolate + NAD+ <=> Dihydrofolate + NADH + H+ (R00936, EC 1.5.1.3). Catalysed by dihydrofolate reductase: M7W_1160, M7W_1629.
  Dihydrofolate <=> Tetrahydrofolate. Tetrahydrofolate + NADP+ <=> Dihydrofolate + NADPH + H+ (R00939, EC 1.5.1.3). Catalysed by dihydrofolate reductase: M7W_1160, M7W_1629.
  D-Glucose 1-phosphate => UDP-glucose. UTP + D-Glucose 1-phosphate <=> Diphosphate + UDP-glucose (R00289, EC 2.7.7.9). Catalysed by UTP--glucose-1-phosphate uridylyltransferase: M7W_2262, M7W_991.
  2-Dehydropantoate => (R)-Pantoate. (R)-Pantoate + NADP+ <=> 2-Dehydropantoate + NADPH + H+ (R02472, EC 1.1.1.169). Catalysed by 2-dehydropantoate 2-reductase: M7W_476, M7W_816.
  Thiamine => Thiamin diphosphate. ATP + Thiamine <=> AMP + Thiamin diphosphate (R00619, EC 2.7.6.2). Catalysed by thiamine pyrophosphokinase: M7W_2572.
  L-Valine <=> 3-Methyl-2-oxobutanoic acid. L-Valine + 2-Oxoglutarate <=> 3-Methyl-2-oxobutanoic acid + L-Glutamate (R01214, EC 2.6.1.42). Catalysed by branched-chain amino acid aminotransferase: M7W_1802.
  Dihydrolipoylprotein => Enzyme N6-(dihydrolipoyl)lysine. Dihydrolipoylprotein + Lipoyl-carrier protein E2 <=> Glycine cleavage system H + Enzyme N6-(dihydrolipoyl)lysine (R12432, EC 2.3.1.204). Catalysed by lipoyl-[GcvH]:protein N-lipoyltransferase: M7W_926.
  Phylloquinone => Phylloquinol. Phylloquinone + NADH + H+ <=> Phylloquinol + NAD+ (R03816, EC 1.6.5.2). Catalysed by NAD(P)H dehydrogenase (quinone): M7W_2641.
  Menaquinone => Menaquinol. Menaquinone + H+ + NADH <=> Menaquinol + NAD+ (R02964, EC 1.6.5.2). Catalysed by NAD(P)H dehydrogenase (quinone): M7W_2641.
  NAD+ => NADP+. ATP + NAD+ <=> ADP + NADP+ (R00104, EC 2.7.1.23). Catalysed by NAD+ kinase: M7W_2436.
  Dihydrofolate <=> Folate. Dihydrofolate + NAD+ <=> Folate + NADH + H+ (R02235, EC 1.5.1.3). Catalysed by dihydrofolate reductase: M7W_1160, M7W_1629.
  Folate => Tetrahydrofolate. Tetrahydrofolate + 2 NAD+ <=> Folate + 2 NADH + 2 H+ (R00937, EC 1.5.1.3). Catalysed by dihydrofolate reductase: M7W_1160, M7W_1629.
  Tetrahydrofolate <=> THF-L-glutamate. ATP + Tetrahydrofolate + L-Glutamate <=> ADP + Orthophosphate + THF-L-glutamate (R00942, EC 6.3.2.17). Catalysed by dihydrofolate synthase / folylpolyglutamate synthase: M7W_2194.
  Folate => Tetrahydrofolate. Tetrahydrofolate + 2 NADP+ <=> Folate + 2 NADPH + 2 H+ (R00940, EC 1.5.1.3). Catalysed by dihydrofolate reductase: M7W_1160, M7W_1629.
  Dihydrofolate <=> Folate. Dihydrofolate + NADP+ <=> Folate + NADPH + H+ (R02236, EC 1.5.1.3). Catalysed by dihydrofolate reductase: M7W_1160, M7W_1629.
  4-Amino-5-hydroxymethyl-2-methylpyrimidine => 4-Amino-2-methyl-5-(phosphooxymethyl)pyrimidine. ATP + 4-Amino-5-hydroxymethyl-2-methylpyrimidine <=> ADP + 4-Amino-2-methyl-5-(phosphooxymethyl)pyrimidine (R03471, EC 2.7.1.49). Catalysed by hydroxymethylpyrimidine/phosphomethylpyrimidine kinase: M7W_1573.
  Enzyme N6-(dihydrolipoyl)lysine <=> Enzyme N6-(lipoyl)lysine. Enzyme N6-(dihydrolipoyl)lysine + NAD+ <=> Enzyme N6-(lipoyl)lysine + NADH + H+ (R07618, EC 1.8.1.4). Catalysed by dihydrolipoyl dehydrogenase: M7W_1726.
  Pyridoxal <=> Pyridoxal phosphate. ATP + Pyridoxal <=> ADP + Pyridoxal phosphate (R00174, EC 2.7.1.35). Catalysed by pyridoxine kinase: M7W_1901.
  L-Methionine => S-Adenosyl-L-methionine. Orthophosphate + Diphosphate + S-Adenosyl-L-methionine <=> ATP + L-Methionine + H2O (R00177, EC 2.5.1.6). Catalysed by S-adenosylmethionine synthetase: M7W_2552.
  Nicotinate => Nicotinate D-ribonucleotide. Nicotinate D-ribonucleotide + Diphosphate + ADP + Orthophosphate <=> Nicotinate + 5-Phospho-alpha-D-ribose 1-diphosphate + ATP + H2O + H+ (R01724, EC 6.3.4.21). Catalysed by nicotinate phosphoribosyltransferase: M7W_2365.
  Cob(I)alamin => Cobamide coenzyme. ATP + Cob(I)alamin <=> Triphosphate + Cobamide coenzyme (R01492, EC 2.5.1.17). Catalysed by cob(I)alamin adenosyltransferase: M7W_56.
  Pyridoxine <=> Pyridoxine phosphate. ATP + Pyridoxine <=> ADP + Pyridoxine phosphate (R01909, EC 2.7.1.35). Catalysed by pyridoxine kinase: M7W_1901.
  L-Cysteine => [Enzyme]-S-sulfanylcysteine. [Enzyme]-cysteine + L-Cysteine <=> [Enzyme]-S-sulfanylcysteine + L-Alanine (R07460, EC 2.8.1.7). Catalysed by cysteine desulfurase: M7W_2199, M7W_714.
  Octanoic acid => [Lipoyl-carrier protein E2]-N6-octanoyl-L-lysine. ATP + Octanoic acid + Lipoyl-carrier protein E2 <=> [Lipoyl-carrier protein E2]-N6-octanoyl-L-lysine + AMP + Diphosphate (R12429, EC 6.3.1.20). Catalysed by lipoate---protein ligase: M7W_2140.
  7,8-Dihydrobiopterin => Tetrahydrobiopterin. Tetrahydrobiopterin + NADP+ <=> 7,8-Dihydrobiopterin + NADPH + H+ (R11765, EC 1.5.1.3). Catalysed by dihydrofolate reductase: M7W_1160, M7W_1629.
  THF-polyglutamate <=> THF-polyglutamate. ATP + THF-polyglutamate(n) + L-Glutamate <=> ADP + Orthophosphate + THF-polyglutamate(n+1) (R04241, EC 6.3.2.17). Catalysed by dihydrofolate synthase / folylpolyglutamate synthase: M7W_2194.

The pathway described above: Biosynthesis of cofactors - Enterococcus faecium ATCC 8459 = NRRL B-2354
KEGG pathway efm01240
Class: Pathway map

Modules complete in this genome:
  Adenine ribonucleotide biosynthesis, IMP => ADP,ATP (M00049)
  Pyrimidine ribonucleotide biosynthesis, UMP => UDP/UTP,CDP/CTP (M00052)
  C1-unit interconversion, prokaryotes (M00140)
  Coenzyme A biosynthesis, pantothenate => CoA (M00120)
